Pantothenate and CoA biosynthesis in Bifidobacterium felsineum
Subsystem of 2045440.0 (lanl/friendlyNets), a genome-scale metabolic model of Bifidobacterium felsineum. It holds 8 reactions and 7 genes.
The model file names no subsystems; reactions are grouped by the subsystem or pathway that their identifiers have in BiGG, VMH, KEGG or MetaCyc, so a group may be only a fragment of its pathway.

1. CoA:apo-[acyl-carrier-protein] pantetheinephosphotransferase (rxn06023_c0), EC 2.7.8.-, 2.7.8.7
   apo-ACP + CoA <-> Adenosine 3-5-bisphosphate + ACP  (cytosol)
   Genes: WP_165773812.1

2. ATP:pantothenate 4'-phosphotransferase (rxn12510_c0), EC 2.7.1.33
   PAN + ATP -> 4-phosphopantothenate + ADP + H+  (cytosol)
   Genes: WP_100494477.1

3. ATP:pantothenate 4'-phosphotransferase (rxn03047_c0), EC 2.7.1.33
   N-Pantothenoylcysteine + ATP -> (R)-4'-Phosphopantothenoyl-L-cysteine + ADP + H+  (cytosol)
   Genes: WP_100494477.1

4. ATP:pantothenate 4'-phosphotransferase (rxn02128_c0), EC 2.7.1.33, 2.7.1.34
   Pantetheine + ATP -> ADP + H+ + Phosphopantetheine  (cytosol)
   Genes: WP_100494477.1

5. ATP:pantetheine-4'-phosphate adenylyltransferase (rxn02175_c0), EC 2.7.7.3
   Phosphopantetheine + ATP -> PPi + Dephospho-CoA  (cytosol)
   Genes: WP_100494604.1

6. ATP:dephospho-CoA 3'-phosphotransferase (rxn00100_c0), EC 2.7.1.24
   Dephospho-CoA + ATP -> ADP + CoA + H+  (cytosol)
   Genes: WP_100494224.1

7. 2,3-Dihydroxy-3-methylbutanoate:NADP+ oxidoreductase (isomerizing) (rxn02186_c0), EC 1.1.1.86
   ALCTT + NADPH + H+ <-> NADP + 2,3-Dihydroxy-isovalerate  (cytosol)
   Genes: WP_100493258.1 or WP_100493257.1

8. 2,3-Dihydroxy-3-methylbutanoate hydro-lyase (rxn00898_c0), EC 4.2.1.9
   2,3-Dihydroxy-isovalerate -> 3-Methyl-2-oxobutanoate + H2O  (cytosol)
   Genes: WP_100493604.1

Genes: WP_100493604.1, WP_100494224.1, WP_100494604.1, WP_165773812.1, WP_100494477.1, WP_100493258.1, WP_100493257.1